One subsystem of AGORA2 Staphylococcus aureus M1531, a genome-scale metabolic model of Staphylococcus aureus M1531, version 2.01: 19 reactions and 20 genes.

reaction | equation | compartment | EC | gene rule | PMID
Methyltransferase | 5 Methyltetrahydropteroyltri L glutamate + S-Adenosyl-L-homocysteine + H+ ⇌ S-Adenosyl-L-methionine + Tetrahydropteroyltri L glutamate | cytosol | 2.1.1.- | UEG_RS05160 | -
S-adenosylhomocysteine nucleosidase reversible | S-Adenosyl-L-homocysteine + H2O ⇌ Adenine + S-Ribosyl-L-homocysteine | cytosol | 3.2.2.9 | UEG_RS10845 and UEG_RS10845 | -
S-ribosylhomocysteine cleavage enzyme | S-Ribosyl-L-homocysteine → 4,5-dihydroxy-2,3-pentanedione + L-homocysteine | cytosol | 4.4.1.21 | UEG_RS13515 | -
Cystathionine Beta-Synthase | L-homocysteine + L-serine → L-cystathionine + H2O | cytosol | 4.2.1.22 | 1158500.3.301_8.peg or 1158500.3.355_5.peg | -
Cystathionine G-Lyase | L-cystathionine + H2O → 2-Oxobutanoate + L-cysteine + Ammonium | cytosol | 4.4.1.1 | UEG_RS05535 | -
O-succinylhomoserine lyase (elimination), reversible | H2O + O-Succinyl-L-homoserine ⇌ 2-Oxobutanoate + H+ + Ammonium + Succinate | cytosol | 4.2.99.9 | UEG_RS05175 | -
O-succinylhomoserine lyase reversible | L-cysteine + O-Succinyl-L-homoserine ⇌ L-cystathionine + H+ + Succinate | cytosol | 4.2.99.9 | UEG_RS05175 | -
cystathionine b-lyase | L-cystathionine + H2O → L-homocysteine + Ammonium + Pyruvate | cytosol | 4.4.1.8 | UEG_RS05170 | -
Methionine Synthase | 5-Methyltetrahydrofolate + L-homocysteine → H+ + L-methionine + 5,6,7,8-Tetrahydrofolate | cytosol | 2.1.1.13 | - | -
Methionine Adenosyltransferase | ATP + H2O + L-methionine → S-Adenosyl-L-methionine + phosphate + Diphosphate | cytosol | 2.5.1.6 | UEG_RS11750 | -
L-methionine-S-oxide reductase, reversible | L-Methionine Sulfoxide + Reduced thioredoxin ⇌ H2O + L-methionine + Oxidized thioredoxin | cytosol | 1.8.4.13, 1.8.4.14 | UEG_RS16100 or UEG_RS10010 | -
cysteine synthase (Thiosulfate) | O-Acetyl-L-serine + Reduced thioredoxin + thiosulfate(2-) ⇌ Acetate + L-cysteine + H+ + Sulfite + Oxidized thioredoxin | cytosol | 2.5.1.47 | UEG_RS16870 or UEG_RS05810 | -
Cysteine Desulfhydrase | L-cysteine + H2O → Hydrogen sulfide + Ammonium + Pyruvate | cytosol | 4.4.1.1 | UEG_RS05535 or UEG_RS05170 | -
cysteine synthase | O-Acetyl-L-serine + Hydrogen sulfide → Acetate + L-cysteine + H+ | cytosol | 2.5.1.47 | 1158500.3.301_8.peg or 1158500.3.355_5.peg | -
O-Acetyl-L-homoserine succinate-lyase (adding cysteine) | O-Acetyl-L-homoserine + L-cysteine → Acetate + L-cystathionine + H+ | cytosol | 2.5.1.48 | 1158500.3.226.peg | -
5 methyltetrahydropteroyltriglutamate homocysteine S methyltransferase | 5 Methyltetrahydropteroyltri L glutamate + L-homocysteine → L-methionine + Tetrahydropteroyltri L glutamate | cytosol | 2.1.1.14 | 1158500.3.223_18.peg | -
homoserine O-trans-acetylase | Acetyl-CoA + L-homoserine ⇌ O-Acetyl-L-homoserine + CoA | cytosol | 2.3.1.31 | 1158500.3.2467.peg | -
Serine acetyltransferase (EC 2.3.1.30) | Acetyl-CoA + L-serine → O-Acetyl-L-serine + CoA | cytosol | 2.3.1.30 | 1158500.3.1166_3.peg or 1158500.3.371_1.peg | -
L-Serine Ammonia-Lyase Ec:4.3.1.17 | L-serine → Ammonium + Pyruvate | cytosol | 4.3.1.17 | UEG_RS15455 and UEG_RS15460 | -

Genes: UEG_RS05160, UEG_RS10845, UEG_RS05535, UEG_RS05170, 1158500.3.301_8.peg, 1158500.3.355_5.peg, UEG_RS16870, UEG_RS05810, 1158500.3.2467.peg, UEG_RS11750, 1158500.3.226.peg, UEG_RS16100, UEG_RS10010, 1158500.3.223_18.peg, UEG_RS13515, 1158500.3.1166_3.peg, 1158500.3.371_1.peg, UEG_RS05175, UEG_RS15455, UEG_RS15460

Subsystem: Methionine and cysteine metabolism